A KEGG organism pathway
Organism: Klebsiella pneumoniae subsp. rhinoscleromatis SB3432 (Prokaryotes > Bacteria > Enterobacteria > Klebsiella)
Derived from the reference map by orthology, which does not show that the pathway is active here.

Genes:
- mfd (KPR_2153): highly similar to transcription-repair coupling factor from Escherichia coli O55:H7 strain CB9615 - EPEC (tr|D3QQA9) [K03723; EC 5.6.2.4]
- uvrA (KPR_0427): highly similar to Excinuclease ABC subunit A from Salmonella typhimurium (sp|P0A1950) [K03701]
- uvrB (KPR_3783): highly similar to UvrABC system protein B from Klebsiella pneumoniae subsp. pneumoniae strain ATCC 700721 - MGH 78578 (sp|A6T6L9) [K03702]
- uvrD (KPR_0262): highly similar to DNA helicase II from Escherichia coli strain K12 (sp|P03018) [K03657; EC 5.6.2.4]
- polA (KPR_0132): highly similar to DNA polymerase I from Enterobacter sp. strain 638 (tr|A4WGC6) [K02335; EC 2.7.7.7]
- ligA (KPR_1952): highly similar to DNA ligase from Klebsiella pneumoniae subsp. pneumoniae strain ATCC 700721 - MGH 78578 (sp|A6TC47) [K01972; EC 6.5.1.2]
- ligB (KPR_0362): highly similar to DNA ligase B from Klebsiella pneumoniae subsp. pneumoniae strain ATCC 700721 - MGH 78578 (sp|A6TFP6) [K01972; EC 6.5.1.2]

Name of this pathway: Nucleotide excision repair - Klebsiella pneumoniae subsp. rhinoscleromatis SB3432
KEGG pathway kpr03420
Class: Genetic Information Processing > Replication and repair
